One subsystem of KBase model GCF_000019745.1, a genome-scale metabolic model of Polynucleobacter necessarius STIR1: 31 reactions and 24 genes.
The model file names no subsystems; reactions are grouped by the subsystem or pathway that their identifiers have in BiGG, VMH, KEGG or MetaCyc, so a group may be only a fragment of its pathway.

1. ATP:CMP phosphotransferase, EC 2.7.4.14, 2.7.4.25
   ATP + CMP + H+ <-> ADP + CDP  (cytosol)
   Genes: PNEC_RS06140
   KEGG R00512

2. 2'-Deoxycytidine diphosphate:oxidized-thioredoxin 2'-oxidoreductase, EC 1.17.4.1
   CDP + trdrd -> H2O + dCDP + trdox  (cytosol)
   Genes: PNEC_RS01140 or PNEC_RS01135
   KEGG R02024

3. ATP:dCDP phosphotransferase, EC 2.7.4.6
   ATP + dCDP <-> ADP + dCTP  (cytosol)
   Genes: PNEC_RS03110
   KEGG R02326

4. dCTP aminohydrolase, EC 3.5.4.13
   H2O + H+ + dCTP -> NH3 + dUTP  (cytosol)
   Genes: PNEC_RS05665
   KEGG R02325

5. ATP:dUDP phosphotransferase, EC 2.7.4.6
   ATP + dUDP <-> ADP + dUTP  (cytosol)
   Genes: PNEC_RS03110
   KEGG R02331

6. dUTP nucleotidohydrolase, EC 3.6.1.19, 3.6.1.23
   H2O + dUTP -> PPi + 2 H+ + dUMP  (cytosol)
   Genes: PNEC_RS06820
   KEGG R02100

7. 2'-Deoxyuridine 5'-monophosphate phosphohydrolase, EC 3.1.3.5
   H2O + dUMP -> Phosphate + Deoxyuridine  (cytosol)
   Genes: PNEC_RS07535
   KEGG R02102

8. 5,10-Methylenetetrahydrofolate:dUMP C-methyltransferase, EC 2.1.1.45
   5-10-Methylenetetrahydrofolate + dUMP -> dTMP + Dihydrofolate  (cytosol)
   Genes: PNEC_RS01900
   KEGG R02101

9. Thymidylate 5'-phosphohydrolase, EC 3.1.3.35, 3.1.3.5
   H2O + dTMP -> Phosphate + Thymidine  (cytosol)
   Genes: PNEC_RS07535
   KEGG R01569

10. ATP:dTMP phosphotransferase, EC 2.7.4.12, 2.7.4.13, 2.7.4.9
   ATP + H+ + dTMP <-> ADP + dTDP  (cytosol)
   Genes: PNEC_RS04160
   KEGG R02094

11. ATP:dTDP phosphotransferase, EC 2.7.4.6
   ATP + dTDP <-> ADP + TTP  (cytosol)
   Genes: PNEC_RS03110
   KEGG R02093

12. ATP:dCMP phosphotransferase, EC 2.7.4.14, 2.7.4.25
   ATP + H+ + dCMP <-> ADP + dCDP  (cytosol)
   Genes: PNEC_RS06140
   KEGG R01665

13. NADPH:oxidized-thioredoxin oxidoreductase, EC 1.6.4.5, 1.8.1.9
   NADPH + H+ + trdox <-> NADP + trdrd  (cytosol)
   Genes: PNEC_RS05475
   KEGG R02016

14. 2'-Deoxyuridine 5'-diphosphate:oxidized-thioredoxin 2'-oxidoreductase, EC 1.17.4.1
   UDP + trdrd -> H2O + dUDP + trdox  (cytosol)
   Genes: PNEC_RS01140 or PNEC_RS01135
   KEGG R02018

15. ATP:CDP phosphotransferase, EC 2.7.4.6
   ATP + CDP <-> ADP + CTP  (cytosol)
   Genes: PNEC_RS03110
   KEGG R00570

16. UTP:ammonia ligase(ADP-forming), EC 6.3.4.2
   ATP + NH3 + UTP <-> ADP + Phosphate + CTP + 2 H+  (cytosol)
   Genes: PNEC_RS04245
   KEGG R00571

17. CTP aminohydrolase, EC 3.5.4.13
   H2O + CTP + H+ -> NH3 + UTP  (cytosol)
   Genes: PNEC_RS05665
   KEGG R00568

18. UTP:L-glutamine amido-ligase (ADP-forming), EC 6.3.4.2
   H2O + ATP + L-Glutamine + UTP -> ADP + Phosphate + L-Glutamate + CTP + 2 H+  (cytosol)
   Genes: PNEC_RS04245
   KEGG R00573

19. ATP:UDP phosphotransferase, EC 2.7.4.6
   ATP + UDP <-> ADP + UTP  (cytosol)
   Genes: PNEC_RS03110
   KEGG R00156

20. 2'-Deoxycytidine 5'-monophosphate phosphohydrolase, EC 3.1.3.-, 3.1.3.5
   H2O + dCMP -> Phosphate + Deoxycytidine  (cytosol)
   Genes: PNEC_RS07535
   KEGG R01664

21. Orotidine-5'-phosphate:diphosphate phospho-alpha-D-ribosyl-transferase, EC 2.4.2.10
   PRPP + Orotate -> PPi + H+ + Orotidylic acid  (cytosol)
   Genes: PNEC_RS08080
   KEGG R01870

22. orotidine-5'-phosphate carboxy-lyase (UMP-forming), EC 4.1.1.23
   H+ + Orotidylic acid -> CO2 + UMP  (cytosol)
   Genes: PNEC_RS01220
   KEGG R00965

23. Uridine 5'-monophosphate phosphohydrolase, EC 3.1.3.5
   H2O + UMP -> Phosphate + Uridine  (cytosol)
   Genes: PNEC_RS07535
   KEGG R00963

24. ATP:UMP phosphotransferase, EC 2.7.4.14, 2.7.4.22, 2.7.4.4
   ATP + H+ + UMP -> ADP + UDP  (cytosol)
   KEGG R00158

25. (S)-Dihydroorotate amidohydrolase, EC 3.5.2.3
   H2O + S-Dihydroorotate <-> H+ + N-Carbamoyl-L-aspartate  (cytosol)
   Genes: PNEC_RS07470
   KEGG R01993

26. Cytidine-5'-monophosphate phosphohydrolase, EC 3.1.3.5, 3.1.3.91
   H2O + CMP -> Phosphate + Cytidine  (cytosol)
   Genes: PNEC_RS07535
   KEGG R00511

27. ITP:cytidine 5'-phosphotransferase, EC 2.7.1.48
   ITP + Cytidine <-> CMP + H+ + IDP  (cytosol)
   Genes: PNEC_RS06140
   KEGG R00962

28. uracil hydro-lyase (adding D-ribose 5-phosphate;pseudouridine-5'-phosphate-forming), EC 3.2.-.-, 4.2.1.70
   Uracil + ribose-5-phosphate -> H2O + Pseudouridine 5'-phosphate  (cytosol)
   Genes: (PNEC_RS04995 and PNEC_RS08205 and PNEC_RS05180) or (PNEC_RS04365 and PNEC_RS01945 and PNEC_RS01860)
   KEGG R01055

29. UMP:diphosphate phospho-alpha-D-ribosyltransferase, EC 2.4.2.9
   Uracil + PRPP -> PPi + H+ + UMP  (cytosol)
   Genes: PNEC_RS01345
   KEGG R00966

30. hydrogen-carbonate:L-glutamine amido-ligase (ADP-forming, carbamate-phosphorylating), EC 6.3.5.5
   H2O + 2 ATP + L-Glutamine + H2CO3 -> 2 ADP + Phosphate + L-Glutamate + 2 H+ + Carbamoylphosphate  (cytosol)
   Genes: PNEC_RS04010 and PNEC_RS04005
   KEGG R00575

31. Carbamoyl-phosphate:L-aspartate carbamoyltransferase, EC 2.1.3.2
   L-Aspartate + Carbamoylphosphate -> Phosphate + H+ + N-Carbamoyl-L-aspartate  (cytosol)
   Genes: PNEC_RS01350
   KEGG R01397

Genes: PNEC_RS06140, PNEC_RS03110, PNEC_RS07535, PNEC_RS01220, PNEC_RS08080, PNEC_RS07470, PNEC_RS04995, PNEC_RS08205, PNEC_RS05180, PNEC_RS04365, PNEC_RS01945, PNEC_RS01860, PNEC_RS01345, PNEC_RS04245, PNEC_RS01350, PNEC_RS05665, PNEC_RS04010, PNEC_RS04005, PNEC_RS01140, PNEC_RS01135, PNEC_RS06820, PNEC_RS04160, PNEC_RS05475, PNEC_RS01900

Subsystem: Pyrimidine metabolism